One subsystem of Model Exported from COBRA Toolbox (emilpaulitz/PCM), a genome-scale metabolic model of an organism or community that the file does not name: 6 reactions and 8 genes.

1. acetyl-CoA:L-serine O-acetyltransferase, EC 2.3.1.30
   [FA0705] CoA 2:0 [Acetyl coenzyme A] + Serine → CoA + O-Acetyl-L-serine  (chloroplast)
   Genes: LOC119988624

2. O3-acetyl-L-serine:hydrogen-sulfide 2-amino-2-carboxyethyltransferase;, EC 2.5.1.47
   Hydrosulfide + O-Acetyl-L-serine → Acetate + Cysteine  (chloroplast)
   Genes: LOC119981288 or LOC119996290

3. adenylylsulfate sulfohydrolase, EC 3.6.2.1
   H2O, water + Adenosine 5-phosphosulfate → Adenosine 5-monophosphate + Sulfate + 2 H+, proton  (chloroplast)
   Genes: lcl_NC_052234.1_prot_XP_038687531.1_1140 or lcl_NC_052236.1_prot_XP_038702073.1_1007
   Note: Imported from aragem model, gpr from Uniprot

4. ATP:adenylylsulfate 3'-phosphotransferase, EC 2.7.1.25
   Adenosine 5-triphosphate + 3 H+, proton + Adenosine 5-phosphosulfate → Adenosine 5-diphosphate + 3'-Phosphoadenylyl sulfate  (chloroplast)
   Genes: LOC119984732 or LOC120014864
   Note: Imported from aragem model, gpr from Uniprot

5. O4-succinyl-L-homoserine:hydrogen sulfide S-(3-amino-3-carboxypropyl)transferase;, EC 2.5.1.48
   H+, proton + Hydrosulfide + O-Succinyl-L-homoserine → Homocysteine + Succinate  (chloroplast)
   Genes: LOC120016145
   Note: Imported from aragem model, gpr from Uniprot

6. succinyl-CoA:L-homoserine O-succinyltransferase, EC 2.3.1.46
   Homoserine + Succinyl-CoA ⇌ CoA + 4 H+, proton + O-Succinyl-L-homoserine  (chloroplast)
   Genes: unknown gene

Subsystem: Sulfur metabolism